2-Oxocarboxylic acid metabolism - Vibrio gazogenes
KEGG pathway vga01210
Organism: Vibrio gazogenes (Prokaryotes > Bacteria > other Gammaproteobacteria > Vibrio)
The steps and any description are KEGG's general ones. This genome's genes are matched to them by orthology.
Class: Pathway map

2-Oxocarboxylic acids, also called 2-oxo acids and alpha-keto acids, are the most elementary set of metabolites that includes pyruvate (2-oxopropanoate), 2-oxobutanoate, oxaloacetate (2-oxosuccinate) and 2-oxoglutarate. This diagram illustrates the architecture of chain extension and modification reaction modules for 2-oxocarboxylic acids. The chain extension module RM001 is a tricarboxylic pathway where acetyl-CoA derived carbon is used to extend the chain length by one. The chain modification modules RM002 (including RM032) and RM033, together with a reductive amination step (RC00006 or RC00036), generate basic and branched-chain amino acids, respectively. The modification module RM030 is used in the biosynthesis of glucosinolates, a class of plant secondary metabolites, for conversion to oxime followed by addition of thio-glucose moiety. Furthermore, the chain extension from 2-oxoadipate to 2-oxosuberate is followed by coenzyme B biosynthesis in methonogenic archaea.

Valine/isoleucine biosynthesis, pyruvate => valine / 2-oxobutanoate => isoleucine (module M00019, complete in this genome)
1) Pyruvate => (S)-2-Acetolactate. (S)-2-Acetolactate + CO2 <=> 2 Pyruvate (R00226, EC 2.2.1.6). Catalysed by acetolactate synthase I/II/III large subunit: BSQ33_08445, BSQ33_09075, BSQ33_11195, BSQ33_13905; acetolactate synthase I/III small subunit: BSQ33_11200; acetolactate synthase II small subunit: BSQ33_09070.
2) (S)-2-Acetolactate <=> 3-Hydroxy-3-methyl-2-oxobutanoic acid (R05071, EC 1.1.1.86). Catalysed by ketol-acid reductoisomerase: BSQ33_09235.
3) 3-Hydroxy-3-methyl-2-oxobutanoic acid => (R)-2,3-Dihydroxy-3-methylbutanoate. (R)-2,3-Dihydroxy-3-methylbutanoate + NADP+ <=> 3-Hydroxy-3-methyl-2-oxobutanoic acid + NADPH + H+ (R04440, EC 1.1.1.86). Catalysed by ketol-acid reductoisomerase: BSQ33_09235.
* Alternative to steps 2-3: (S)-2-Acetolactate => (R)-2,3-Dihydroxy-3-methylbutanoate. (R)-2,3-Dihydroxy-3-methylbutanoate + NADP+ <=> (S)-2-Acetolactate + NADPH + H+ (R04439, EC 1.1.1.86). Catalysed by ketol-acid reductoisomerase: BSQ33_09235.
4) (R)-2,3-Dihydroxy-3-methylbutanoate => 3-Methyl-2-oxobutanoic acid. (R)-2,3-Dihydroxy-3-methylbutanoate <=> 3-Methyl-2-oxobutanoic acid + H2O (R04441, EC 4.2.1.9). Catalysed by dihydroxy-acid dehydratase: BSQ33_09060.
5) 3-Methyl-2-oxobutanoic acid <=> L-Valine. L-Valine + 2-Oxoglutarate <=> 3-Methyl-2-oxobutanoic acid + L-Glutamate (R01214, EC 2.6.1.42). Catalysed by branched-chain amino acid aminotransferase: BSQ33_00370, BSQ33_09065, BSQ33_21070.
6) New starting compound: 2-Oxobutanoate => (S)-2-Aceto-2-hydroxybutanoate. Pyruvate + 2-Oxobutanoate <=> (S)-2-Aceto-2-hydroxybutanoate + CO2 (R08648, EC 2.2.1.6). Catalysed by acetolactate synthase I/II/III large subunit: BSQ33_08445, BSQ33_09075, BSQ33_11195, BSQ33_13905; acetolactate synthase I/III small subunit: BSQ33_11200; acetolactate synthase II small subunit: BSQ33_09070.
7) (S)-2-Aceto-2-hydroxybutanoate <=> (R)-3-Hydroxy-3-methyl-2-oxopentanoate (R05069, EC 1.1.1.86). Catalysed by ketol-acid reductoisomerase: BSQ33_09235.
8) (R)-3-Hydroxy-3-methyl-2-oxopentanoate => (R)-2,3-Dihydroxy-3-methylpentanoate. (R)-2,3-Dihydroxy-3-methylpentanoate + NADP+ <=> (R)-3-Hydroxy-3-methyl-2-oxopentanoate + NADPH + H+ (R05068, EC 1.1.1.86). Catalysed by ketol-acid reductoisomerase: BSQ33_09235.
9) (R)-2,3-Dihydroxy-3-methylpentanoate => (S)-3-Methyl-2-oxopentanoic acid. (R)-2,3-Dihydroxy-3-methylpentanoate <=> (S)-3-Methyl-2-oxopentanoic acid + H2O (R05070, EC 4.2.1.9). Catalysed by dihydroxy-acid dehydratase: BSQ33_09060.
10) (S)-3-Methyl-2-oxopentanoic acid <=> L-Isoleucine. L-Isoleucine + 2-Oxoglutarate <=> (S)-3-Methyl-2-oxopentanoic acid + L-Glutamate (R02199, EC 2.6.1.42). Catalysed by branched-chain amino acid aminotransferase: BSQ33_00370, BSQ33_09065, BSQ33_21070.

Citrate cycle, first carbon oxidation, oxaloacetate => 2-oxoglutarate (module M00010, complete in this genome)
1) Oxaloacetate + Acetyl-CoA => Citrate. Citrate + CoA <=> Acetyl-CoA + H2O + Oxaloacetate (R00351, EC 2.3.3.1, 2.3.3.5). Catalysed by citrate synthase: BSQ33_03940; 2-methylcitrate synthase: BSQ33_01465.
2) Citrate => Isocitrate. Citrate <=> cis-Aconitate + H2O (R01325, EC 4.2.1.3). Catalysed by aconitate hydratase 2 / 2-methylisocitrate dehydratase: BSQ33_11730, BSQ33_15295. Then: Isocitrate <=> cis-Aconitate + H2O (R01900, EC 4.2.1.3). Catalysed by aconitate hydratase 2 / 2-methylisocitrate dehydratase: BSQ33_11730, BSQ33_15295. Alternatively: Citrate <=> Isocitrate (R01324, EC 4.2.1.3). Catalysed by aconitate hydratase 2 / 2-methylisocitrate dehydratase: BSQ33_11730, BSQ33_15295.
3) Isocitrate => 2-Oxoglutarate. Isocitrate + NADP+ <=> Oxalosuccinate + NADPH + H+ (R01899, EC 1.1.1.42). Catalysed by isocitrate dehydrogenase: BSQ33_02605. Then: Oxalosuccinate <=> 2-Oxoglutarate + CO2 (R00268, EC 1.1.1.42). Catalysed by isocitrate dehydrogenase: BSQ33_02605. Alternatively: Isocitrate + NADP+ <=> 2-Oxoglutarate + CO2 + NADPH + H+ (R00267, EC 1.1.1.42). Catalysed by isocitrate dehydrogenase: BSQ33_02605.

Ornithine biosynthesis, glutamate => ornithine (module M00028, complete in this genome)
1) L-Glutamate => N-Acetyl-L-glutamate. Acetyl-CoA + L-Glutamate <=> CoA + N-Acetyl-L-glutamate (R00259, EC 2.3.1.1). Catalysed by amino-acid N-acetyltransferase: BSQ33_04980.
2) N-Acetyl-L-glutamate => N-Acetyl-L-glutamate 5-phosphate. ATP + N-Acetyl-L-glutamate <=> ADP + N-Acetyl-L-glutamate 5-phosphate (R02649, EC 2.7.2.8). Catalysed by acetylglutamate kinase: BSQ33_10285.
3) N-Acetyl-L-glutamate 5-phosphate => N-Acetyl-L-glutamate 5-semialdehyde. N-Acetyl-L-glutamate 5-semialdehyde + Orthophosphate + NADP+ <=> N-Acetyl-L-glutamate 5-phosphate + NADPH + H+ (R03443, EC 1.2.1.38). Catalysed by N-acetyl-gamma-glutamyl-phosphate reductase: BSQ33_10280.
4) N-Acetyl-L-glutamate 5-semialdehyde => N-Acetylornithine. N-Acetylornithine + 2-Oxoglutarate <=> N-Acetyl-L-glutamate 5-semialdehyde + L-Glutamate (R02283, EC 2.6.1.11). Catalysed by acetylornithine/N-succinyldiaminopimelate aminotransferase: BSQ33_10485.
5) N-Acetylornithine => L-Ornithine. N-Acetylornithine + H2O <=> Acetate + L-Ornithine (R00669, EC 3.5.1.16). Catalysed by acetylornithine deacetylase: BSQ33_10275.

Leucine biosynthesis, 2-oxoisovalerate => 2-oxoisocaproate (module M00432, complete in this genome)
1) 3-Methyl-2-oxobutanoic acid + Acetyl-CoA => alpha-Isopropylmalate. alpha-Isopropylmalate + CoA <=> Acetyl-CoA + 3-Methyl-2-oxobutanoic acid + H2O (R01213, EC 2.3.3.13). Catalysed by 2-isopropylmalate synthase: BSQ33_11175, BSQ33_19745.
2) alpha-Isopropylmalate => (2R,3S)-3-Isopropylmalate. alpha-Isopropylmalate <=> 2-Isopropylmaleate + H2O (R03968, EC 4.2.1.33). Catalysed by 3-isopropylmalate/(R)-2-methylmalate dehydratase large subunit: BSQ33_11165; 3-isopropylmalate/(R)-2-methylmalate dehydratase small subunit: BSQ33_11160. Then: (2R,3S)-3-Isopropylmalate <=> 2-Isopropylmaleate + H2O (R04001, EC 4.2.1.33). Catalysed by 3-isopropylmalate/(R)-2-methylmalate dehydratase large subunit: BSQ33_11165; 3-isopropylmalate/(R)-2-methylmalate dehydratase small subunit: BSQ33_11160.
3) (2R,3S)-3-Isopropylmalate => 4-Methyl-2-oxopentanoate. (2R,3S)-3-Isopropylmalate + NAD+ <=> (2S)-2-Isopropyl-3-oxosuccinate + NADH + H+ (R04426, EC 1.1.1.85). Catalysed by 3-isopropylmalate dehydrogenase: BSQ33_11170. Then: 4-Methyl-2-oxopentanoate + CO2 <=> (2S)-2-Isopropyl-3-oxosuccinate (R01652). Non-enzymatic.

Ectoine biosynthesis, aspartate => ectoine (module M00033, complete in this genome)
1) L-Aspartate => 4-Phospho-L-aspartate. ATP + L-Aspartate <=> ADP + 4-Phospho-L-aspartate (R00480, EC 2.7.2.4). Catalysed by aspartate kinase: BSQ33_05540, BSQ33_06795, BSQ33_20860.
2) 4-Phospho-L-aspartate => L-Aspartate 4-semialdehyde. L-Aspartate 4-semialdehyde + Orthophosphate + NADP+ <=> 4-Phospho-L-aspartate + NADPH + H+ (R02291, EC 1.2.1.11). Catalysed by aspartate-semialdehyde dehydrogenase: BSQ33_03990, BSQ33_14150.
3) L-Aspartate 4-semialdehyde => L-2,4-Diaminobutanoate. L-Glutamate + L-Aspartate 4-semialdehyde <=> 2-Oxoglutarate + L-2,4-Diaminobutanoate (R06977, EC 2.6.1.76). Catalysed by diaminobutyrate-2-oxoglutarate transaminase: BSQ33_00495, BSQ33_20850.
4) L-2,4-Diaminobutanoate => N(gamma)-Acetyldiaminobutyrate. L-2,4-Diaminobutanoate + Acetyl-CoA <=> N(gamma)-Acetyldiaminobutyrate + CoA (R06978, EC 2.3.1.178). Catalysed by L-2,4-diaminobutyric acid acetyltransferase: BSQ33_20845.
5) N(gamma)-Acetyldiaminobutyrate => Ectoine. N(gamma)-Acetyldiaminobutyrate <=> H2O + Ectoine (R06979, EC 4.2.1.108). Catalysed by L-ectoine synthase: BSQ33_20855.

Isoleucine biosynthesis, pyruvate => 2-oxobutanoate (module M00535, partly present)
1) Pyruvate => (R)-2-Methylmalate. Reaction R07399. No gene is listed for this step.
2) (R)-2-Methylmalate => 2-Methylmaleate. (R)-2-Methylmalate <=> 2-Methylmaleate + H2O (R03896, EC 4.2.1.35). Catalysed by 3-isopropylmalate/(R)-2-methylmalate dehydratase large subunit: BSQ33_11165; 3-isopropylmalate/(R)-2-methylmalate dehydratase small subunit: BSQ33_11160.
3) 2-Methylmaleate => D-erythro-3-Methylmalate. 2-Methylmaleate + H2O <=> D-erythro-3-Methylmalate (R03898, EC 4.2.1.35). Catalysed by 3-isopropylmalate/(R)-2-methylmalate dehydratase large subunit: BSQ33_11165; 3-isopropylmalate/(R)-2-methylmalate dehydratase small subunit: BSQ33_11160.
4) D-erythro-3-Methylmalate => 2-Oxobutanoate. 2-Oxobutanoate + CO2 + NADH + H+ <=> D-erythro-3-Methylmalate + NAD+ (R00994, EC 1.1.1.85). Catalysed by 3-isopropylmalate dehydrogenase: BSQ33_11170.

Further reactions
* 2-Oxoglutarate <=> L-Glutamate. L-Alanine + 2-Oxoglutarate <=> Pyruvate + L-Glutamate (R00258, EC 2.6.1.2). Catalysed by alanine-synthesizing transaminase: BSQ33_03400.
* 2-Oxoglutarate => Succinyl-CoA. 2-Oxoglutarate + CoA + NAD+ <=> Succinyl-CoA + CO2 + NADH + H+ (R08549, EC 1.2.1.105). Catalysed by 2-oxoglutarate dehydrogenase E1 component: BSQ33_03915; dihydrolipoyl dehydrogenase: BSQ33_11580; 2-oxoglutarate dehydrogenase E2 component (dihydrolipoamide succinyltransferase): BSQ33_03910.
* 2-Oxoadipate => Glutaryl-CoA. 2-Oxoadipate + CoA + NAD+ <=> Glutaryl-CoA + CO2 + NADH + H+ (R01933, EC 1.2.1.-). Catalysed by dihydrolipoyl dehydrogenase: BSQ33_11580; 2-oxoglutarate dehydrogenase E2 component (dihydrolipoamide succinyltransferase): BSQ33_03910.
* 2-Oxoadipate <=> L-2-Aminoadipate. L-2-Aminoadipate + 2-Oxoglutarate <=> 2-Oxoadipate + L-Glutamate (R01939, EC 2.6.1.39). Catalysed by 2-aminoadipate transaminase: BSQ33_03130.
* Pyruvate => Acetyl-CoA. Pyruvate + CoA + NAD+ <=> Acetyl-CoA + CO2 + NADH + H+ (R00209, EC 1.2.1.104). Catalysed by pyruvate dehydrogenase E1 component: BSQ33_11570; dihydrolipoyl dehydrogenase: BSQ33_11580; pyruvate dehydrogenase E2 component (dihydrolipoyllysine-residue acetyltransferase): aceF (BSQ33_11575).
* (S)-2-Acetolactate => (R)-Acetoin. (S)-2-Acetolactate <=> (R)-Acetoin + CO2 (R02948, EC 4.1.1.5). Catalysed by acetolactate decarboxylase: BSQ33_13910.
* 3-Methyl-2-oxobutanoic acid => 2-Methylpropanoyl-CoA. 3-Methyl-2-oxobutanoic acid + CoA + NAD+ <=> 2-Methylpropanoyl-CoA + CO2 + NADH + H+ (R01210, EC 1.2.1.25). Catalysed by dihydrolipoyl dehydrogenase: BSQ33_11580.
* 2-Oxobutanoate <=> (S)-2-Aminobutanoate. (S)-2-Aminobutanoate + 2-Oxoglutarate <=> 2-Oxobutanoate + L-Glutamate (R10991, EC 2.6.1.42). Catalysed by branched-chain amino acid aminotransferase: BSQ33_00370, BSQ33_09065, BSQ33_21070.
* (S)-3-Methyl-2-oxopentanoic acid => (S)-2-Methylbutanoyl-CoA. (S)-3-Methyl-2-oxopentanoic acid + CoA + NAD+ <=> (S)-2-Methylbutanoyl-CoA + CO2 + NADH + H+ (R03171, EC 1.2.1.25). Catalysed by dihydrolipoyl dehydrogenase: BSQ33_11580.
* alpha-Isopropylmalate => (2R,3S)-3-Isopropylmalate. (2R,3S)-3-Isopropylmalate <=> alpha-Isopropylmalate (R10170, EC 4.2.1.33). Catalysed by 3-isopropylmalate/(R)-2-methylmalate dehydratase large subunit: BSQ33_11165; 3-isopropylmalate/(R)-2-methylmalate dehydratase small subunit: BSQ33_11160.
* (2R,3S)-3-Isopropylmalate => 4-Methyl-2-oxopentanoate. (2R,3S)-3-Isopropylmalate + NAD+ <=> 4-Methyl-2-oxopentanoate + CO2 + NADH + H+ (R10052, EC 1.1.1.85). Catalysed by 3-isopropylmalate dehydrogenase: BSQ33_11170.
* 4-Methyl-2-oxopentanoate <=> L-Leucine. L-Leucine + 2-Oxoglutarate <=> 4-Methyl-2-oxopentanoate + L-Glutamate (R01090, EC 2.6.1.42). Catalysed by branched-chain amino acid aminotransferase: BSQ33_00370, BSQ33_09065, BSQ33_21070.
* 4-Methyl-2-oxopentanoate => 3-Methylbutanoyl-CoA. 4-Methyl-2-oxopentanoate + CoA + NAD+ <=> 3-Methylbutanoyl-CoA + CO2 + NADH + H+ (R01651, EC 1.2.1.25). Catalysed by dihydrolipoyl dehydrogenase: BSQ33_11580.
* L-Alanine <=> Pyruvate. L-Alanine + Glyoxylate <=> Pyruvate + Glycine (R00369, EC 2.6.1.44, 2.6.1.-). Catalysed by alanine-glyoxylate transaminase / serine-glyoxylate transaminase / serine-pyruvate transaminase: BSQ33_06800; 2-aminoadipate transaminase: BSQ33_03130.
* 2-(2'-Methylthio)ethylmalic acid <=> 3-(2'-Methylthio)ethylmalic acid (R08620, EC 4.2.1.170). Catalysed by 3-isopropylmalate/(R)-2-methylmalate dehydratase large subunit: BSQ33_11165.
* Links 2-Oxo-5-methylthiopentanoic acid and Homomethionine. 2-Oxo-5-methylthiopentanoic acid + L-Amino acid <=> Homomethionine + 2-Oxo acid (R08622, EC 2.6.1.-). Catalysed by branched-chain amino acid aminotransferase: BSQ33_00370, BSQ33_09065, BSQ33_21070.
* 2-(3'-Methylthio)propylmalic acid <=> 3-(3'-Methylthio)propylmalic acid (R08624, EC 4.2.1.170). Catalysed by 3-isopropylmalate/(R)-2-methylmalate dehydratase large subunit: BSQ33_11165.
* Links 2-Oxo-6-methylthiohexanoic acid and Dihomomethionine. 2-Oxo-6-methylthiohexanoic acid + L-Amino acid <=> Dihomomethionine + 2-Oxo acid (R08626, EC 2.6.1.-). Catalysed by branched-chain amino acid aminotransferase: BSQ33_00370, BSQ33_09065, BSQ33_21070.
* 2-(4'-Methylthio)butylmalic acid <=> 3-(4'-Methylthio)butylmalic acid (R08628, EC 4.2.1.170). Catalysed by 3-isopropylmalate/(R)-2-methylmalate dehydratase large subunit: BSQ33_11165.
* 2-(5'-Methylthio)pentylmalic acid <=> 3-(5'-Methylthio)pentylmalic acid (R08634, EC 4.2.1.170). Catalysed by 3-isopropylmalate/(R)-2-methylmalate dehydratase large subunit: BSQ33_11165.
* 2-(6'-Methylthio)hexylmalic acid <=> 3-(6'-Methylthio)hexylmalic acid (R08641, EC 4.2.1.170). Catalysed by 3-isopropylmalate/(R)-2-methylmalate dehydratase large subunit: BSQ33_11165.
* 2-(7'-Methylthio)heptylmalic acid <=> 3-(7'-Methylthio)heptylmalic acid (R08645, EC 4.2.1.170). Catalysed by 3-isopropylmalate/(R)-2-methylmalate dehydratase large subunit: BSQ33_11165.

Modules complete in this genome
* Valine/isoleucine biosynthesis, pyruvate => valine / 2-oxobutanoate => isoleucine (M00019)
* Ornithine biosynthesis, glutamate => ornithine (M00028)
* Ectoine biosynthesis, aspartate => ectoine (M00033)
* Citrate cycle, first carbon oxidation, oxaloacetate => 2-oxoglutarate (M00010)
* Citrate cycle, second carbon oxidation, 2-oxoglutarate => oxaloacetate (M00011)
* Leucine biosynthesis, 2-oxoisovalerate => 2-oxoisocaproate (M00432)
* Pyruvate oxidation, pyruvate => acetyl-CoA (M00307)

Related pathways
* Citrate cycle (TCA cycle); Arginine biosynthesis; Alanine, aspartate and glutamate metabolism; Glycine, serine and threonine metabolism; Cysteine and methionine metabolism; Valine, leucine and isoleucine biosynthesis; Lysine biosynthesis; Lysine degradation; Pyruvate metabolism; Propanoate metabolism; Methane metabolism
